Butanoate metabolism in Acinetobacter baumannii strain 470.771
Subsystem of iCN718 strain model 470.771, a genome-scale metabolic model of Acinetobacter baumannii strain 470.771. It holds 15 reactions and 38 genes.

1. Butanol synthase, EC 1.1.1, 1.1.1.-
   Butanal C4H8O + H+ + NADH ⇌ 1-Butanol + NAD+  (cytosol)
   Genes: ABAYE0043 or ABAYE0109 or ABAYE0479 or ABAYE1356 or ABAYE2589 or ABAYE2845 or ABAYE3187 or ABAYE3378

2. Aminobutyraldehyde dehydrogenase, EC 1.2.1.-, 1.2.1.19, 1.2.1.3
   4-Aminobutanal + H2O + NAD+ → 4-Aminobutanoate + 2 H+ + NADH  (cytosol)
   Genes: ABAYE1028 or ABAYE1460 or ABAYE2333 or ABAYE2837

3. 4-aminobutyrate transaminase, EC 2.6.1.19
   4-Aminobutanoate + 2-Oxoglutarate ⇌ L-Glutamate + Succinic semialdehyde  (cytosol)
   Genes: ABAYE0209

4. Succinate-semialdehyde dehydrogenase (NAD), EC 1.2.1.16, 1.2.1.24
   H2O + NAD+ + Succinic semialdehyde → 2 H+ + NADH + Succinate  (cytosol)
   Genes: gabD [ABAYE0210] or gabD [ABAYE2329] or gabD [ABAYE2958]

5. 3-oxoacid CoA-transferase (Succinyl-CoA: acetoacetate), EC 2.8.3.5
   Acetoacetate + Succinyl-CoA ⇌ Acetoacetyl-CoA + Succinate  (cytosol)
   Genes: ABAYE1913 and ABAYE1914

6. 3-hydroxyacyl-CoA dehydrogenase (acetoacetyl-CoA), EC 1.1.1.35
   Acetoacetyl-CoA + H+ + NADH ⇌ (S)-3-Hydroxybutanoyl-CoA + NAD+  (cytosol)
   Genes: ABAYE1411 or ABAYE2460 or ABAYE3470

7. 3-Hydroxybutanoyl-CoA:NADP+ oxidoreductase, EC 1.1.1.157, 1.1.1.35
   Acetoacetyl-CoA + H+ + NADPH ⇌ (S)-3-Hydroxybutanoyl-CoA + NADP+  (cytosol)
   Genes: ABAYE2306 or ABAYE2368

8. 3 hydroxyacyl CoA dehydratase  3 hydroxybutanoyl CoA
   (S)-3-Hydroxybutanoyl-CoA ⇌ (R)-3-Hydroxybutyryl-CoA  (cytosol)
   Genes: ABAYE0628 or ABAYE3470

9. Succinate-semialdehyde dehydrogenase (NADP), EC 1.2.1.16, 1.2.1.79
   H2O + NADP+ + Succinic semialdehyde → 2 H+ + NADPH + Succinate  (cytosol)
   Genes: gabD [ABAYE0210] or gabD [ABAYE2329] or gabD [ABAYE2958]

10. 3-HYDROXYBUTYRATE-DEHYDROGENASE-RXN, EC 1.1.1.30
   (R)-3-Hydroxybutanoate + NAD+ ⇌ Acetoacetate + H+ + NADH  (cytosol)
   Genes: ABAYE1909

11. R R  butanediol dehydrogenase, EC 1.1.1.4
   R R 2 3 Butanediol C4H10O2 + NAD+ ⇌ R Acetoin C4H8O2 + H+ + NADH  (cytosol)
   Genes: ABAYE1943

12. Acetoin dehydrogenase, EC 1.1.1.303
   R Acetoin C4H8O2 + NAD+ → Diacetyl C4H6O2 + H+ + NADH  (cytosol)
   Genes: ABAYE1944

13. Acetoin dehydrogenase
   R Acetoin C4H8O2 + NADP+ → Diacetyl C4H6O2 + H+ + NADPH  (cytosol)
   Genes: ABAYE1944

14. Malate decarboxylating oxidoreductase (decarboxylating), EC 1.1.1.83
   D-Malate + NAD+ → CO2 + NADH + Pyruvate  (cytosol)
   Genes: ABAYE2964

15. HMGL_2
   Hydroxymethylglutaryl CoA C27H39N7O20P3S → Acetoacetate + Acetyl-CoA + H+  (cytosol)
   Genes: ABAYE0482 or ABAYE0915 or ABAYE2065 or ABAYE2290 or ABAYE2304 or ABAYE2311 or ABAYE2369 or ABAYE2370 or ABAYE2852 or ABAYE3186 or ABAYE3470 or ABAYE3763 or ABAYE3764